One subsystem of EX_glcr_e10.0-EX_leu__L_e10.0Context_Model (extrevaro/e-merlin), a genome-scale metabolic model of Escherichia coli str. K-12 substr. MG1655: 46 reactions and 12 genes.
The model file names no subsystems; reactions are grouped by the subsystem or pathway that their identifiers have in BiGG, VMH, KEGG or MetaCyc, so a group may be only a fragment of its pathway.

1. Acyl-(acyl carrier protein):phosphate acyltransferase (C12:0)
   Dodecanoyl-ACP (n-C12:0ACP) + H+ + Phosphate -> Acyl carrier protein + Dodecanoly-phosphate (n-C12:0)  (cytosol)
   Genes: plsX and acpP

2. Acyl-(acyl carrier protein):phosphate acyltransferase (C14:0)
   H+ + Myristoyl-ACP (n-C14:0ACP) + Phosphate -> Acyl carrier protein + Tetradecanoyl-phosphate (n-C14:0)  (cytosol)
   Genes: plsX and acpP

3. Acyl-(acyl carrier protein):phosphate acyltransferase (C14:1)
   H+ + Phosphate + Cis-tetradec-7-enoyl-[acyl-carrier protein] (n-C14:1) -> Acyl carrier protein + Tetradecanoyl-phosphate (n-C14:1)  (cytosol)
   Genes: plsX and acpP

4. Acyl-(acyl carrier protein):phosphate acyltransferase (C16:0)
   H+ + Palmitoyl-ACP (n-C16:0ACP) + Phosphate -> Acyl carrier protein + Hexadecanoyl-phosphate (n-C16:0)  (cytosol)
   Genes: plsX and acpP

5. Acyl-phosphate:glycerol-3-phosphate acyltransferase (C16:0)
   Glycerol 3-phosphate + Hexadecanoyl-phosphate (n-C16:0) -> 1-hexadecanoyl-sn-glycerol 3-phosphate + H+ + Phosphate  (cytosol)
   Genes: plsY

6. 1-hexadecanoyl-sn-glycerol 3-phosphate O-acyltransferase (n-C16:0), EC 2.3.1.51
   1-hexadecanoyl-sn-glycerol 3-phosphate + Palmitoyl-ACP (n-C16:0ACP) -> Acyl carrier protein + 1,2-dihexadecanoyl-sn-glycerol 3-phosphate  (cytosol)
   Genes: plsC

7. CDP-diacylglycerol synthetase (n-C16:0), EC 2.7.7.41
   CTP C9H12N3O14P3 + H+ + 1,2-dihexadecanoyl-sn-glycerol 3-phosphate -> CDP-1,2-dihexadecanoylglycerol + Diphosphate  (cytosol)
   Genes: cdsA

8. Phosphatidylglycerol synthase (n-C16:0), EC 2.7.8.5
   CDP-1,2-dihexadecanoylglycerol + Glycerol 3-phosphate -> CMP C9H12N3O8P + H+ + Phosphatidylglycerophosphate (dihexadecanoyl, n-C16:0)  (cytosol)
   Genes: pgsA

9. Phosphatidylglycerol phosphate phosphatase (n-C16:0), EC 3.1.3.27
   H2O + Phosphatidylglycerophosphate (dihexadecanoyl, n-C16:0) -> Phosphatidylglycerol (dihexadecanoyl, n-C16:0) + Phosphate  (cytosol)
   Genes: pgpA or pgpB

10. Phosphatidylserine syntase (n-C16:0), EC 2.7.8.8
   CDP-1,2-dihexadecanoylglycerol + L-Serine -> CMP C9H12N3O8P + H+ + Phosphatidylserine (dihexadecanoyl, n-C16:0)  (cytosol)
   Genes: pssA

11. Phosphatidylserine decarboxylase (n-C16:0), EC 4.1.1.65
   H+ + Phosphatidylserine (dihexadecanoyl, n-C16:0) -> CO2 + Phosphatidylethanolamine (dihexadecanoyl, n-C16:0)  (cytosol)
   Genes: psd

12. Acyl-(acyl carrier protein):phosphate acyltransferase (C16:1)
   H+ + Cis-hexadec-9-enoyl-[acyl-carrier protein] (n-C16:1) + Phosphate -> Acyl carrier protein + Hexadecanoyl-phosphate (n-C16:1)  (cytosol)
   Genes: plsX and acpP

13. Acyl-phosphate:glycerol-3-phosphate acyltransferase (C16:1)
   Glycerol 3-phosphate + Hexadecanoyl-phosphate (n-C16:1) -> 1-hexadec-9-enoyl-sn-glycerol 3-phosphate + H+ + Phosphate  (cytosol)
   Genes: plsY

14. 1-hexadec-7-enoyl-sn-glycerol 3-phosphate O-acyltransferase (n-C16:1), EC 2.3.1.51
   1-hexadec-9-enoyl-sn-glycerol 3-phosphate + Cis-hexadec-9-enoyl-[acyl-carrier protein] (n-C16:1) -> Acyl carrier protein + 1,2-dihexadec-9-enoyl-sn-glycerol 3-phosphate  (cytosol)
   Genes: plsC

15. CDP-diacylglycerol synthetase (n-C16:1), EC 2.7.7.41
   CTP C9H12N3O14P3 + H+ + 1,2-dihexadec-9-enoyl-sn-glycerol 3-phosphate -> CDP-1,2-dihexadec-9-enoylglycerol + Diphosphate  (cytosol)
   Genes: cdsA

16. Phosphatidylglycerol synthase (n-C16:1), EC 2.7.8.5
   CDP-1,2-dihexadec-9-enoylglycerol + Glycerol 3-phosphate -> CMP C9H12N3O8P + H+ + Phosphatidylglycerophosphate (dihexadec-9-enoyl, n-C16:1)  (cytosol)
   Genes: pgsA

17. Phosphatidylglycerol phosphate phosphatase (n-C16:1), EC 3.1.3.27
   H2O + Phosphatidylglycerophosphate (dihexadec-9-enoyl, n-C16:1) -> Phosphatidylglycerol (dihexadec-9-enoyl, n-C16:1) + Phosphate  (cytosol)
   Genes: pgpA or pgpB

18. Phosphatidylserine syntase (n-C16:1), EC 2.7.8.8
   CDP-1,2-dihexadec-9-enoylglycerol + L-Serine -> CMP C9H12N3O8P + H+ + Phosphatidylserine (dihexadec-9-enoyl, n-C16:1)  (cytosol)
   Genes: pssA

19. Phosphatidylserine decarboxylase (n-C16:1), EC 4.1.1.65
   H+ + Phosphatidylserine (dihexadec-9-enoyl, n-C16:1) -> CO2 + Phosphatidylethanolamine (dihexadec-9enoyl, n-C16:1)  (cytosol)
   Genes: psd

20. Acyl-(acyl carrier protein):phosphate acyltransferase (C18:0)
   H+ + Octadecanoyl-ACP (n-C18:0ACP) + Phosphate -> Acyl carrier protein + Octadecanoyl-phosphate (n-C18:0)  (cytosol)
   Genes: plsX and acpP

21. Acyl-(acyl carrier protein):phosphate acyltransferase (C18:1)
   H+ + Cis-octadec-11-enoyl-[acyl-carrier protein] (n-C18:1) + Phosphate -> Acyl carrier protein + Octadecanoyl-phosphate (n-C18:1)  (cytosol)
   Genes: plsX and acpP

22. Acyl-phosphate:glycerol-3-phosphate acyltransferase (C18:1)
   Glycerol 3-phosphate + Octadecanoyl-phosphate (n-C18:1) -> 1-octadec-11-enoyl-sn-glycerol 3-phosphate + H+ + Phosphate  (cytosol)
   Genes: plsY

23. 1-octadec-7-enoyl-sn-glycerol 3-phosphate O-acyltransferase (n-C18:1), EC 2.3.1.51
   1-octadec-11-enoyl-sn-glycerol 3-phosphate + Cis-octadec-11-enoyl-[acyl-carrier protein] (n-C18:1) -> Acyl carrier protein + 1,2-dioctadec-11-enoyl-sn-glycerol 3-phosphate  (cytosol)
   Genes: plsC

24. CDP-diacylglycerol synthetase (n-C18:1), EC 2.7.7.41
   CTP C9H12N3O14P3 + H+ + 1,2-dioctadec-11-enoyl-sn-glycerol 3-phosphate -> CDP-1,2-dioctadec-11-enoylglycerol + Diphosphate  (cytosol)
   Genes: cdsA

25. Phosphatidylglycerol synthase (n-C18:1), EC 2.7.8.5
   CDP-1,2-dioctadec-11-enoylglycerol + Glycerol 3-phosphate -> CMP C9H12N3O8P + H+ + Phosphatidylglycerophosphate (dioctadec-11-enoyl, n-C18:1)  (cytosol)
   Genes: pgsA

26. Phosphatidylglycerol phosphate phosphatase (n-C18:1), EC 3.1.3.27
   H2O + Phosphatidylglycerophosphate (dioctadec-11-enoyl, n-C18:1) -> Phosphatidylglycerol (dioctadec-11-enoyl, n-C18:1) + Phosphate  (cytosol)
   Genes: pgpA or pgpB

27. Phosphatidylserine syntase (n-C18:1), EC 2.7.8.8
   CDP-1,2-dioctadec-11-enoylglycerol + L-Serine -> CMP C9H12N3O8P + H+ + Phosphatidylserine (dioctadec-11-enoyl, n-C18:1)  (cytosol)
   Genes: pssA

28. Phosphatidylserine decarboxylase (n-C18:1), EC 4.1.1.65
   H+ + Phosphatidylserine (dioctadec-11-enoyl, n-C18:1) -> CO2 + Phosphatidylethanolamine (dioctadec-11-enoyl, n-C18:1)  (cytosol)
   Genes: psd

29. Phosphatidylglycerol phosphate phosphatase (n-C14:0), EC 3.1.3.27
   H2O + Phosphatidylglycerophosphate (didodecanoyl, n-C12:0) -> Phosphatidylglycerol (didodecanoyl, n-C12:0) + Phosphate  (cytosol)
   Genes: pgpA or pgpB

30. Phosphatidylglycerol phosphate phosphatase (periplasm, n-C14:0), EC 3.1.3.27
   H2O + Phosphatidylglycerophosphate (didodecanoyl, n-C12:0) -> Phosphatidylglycerol (didodecanoyl, n-C12:0) + Phosphate  (periplasm)
   Genes: pgpA or pgpB

31. Cardiolipin synthase (periplasmic, n-C12:0)
   2 Phosphatidylglycerol (didodecanoyl, n-C12:0) <-> Cardiolipin (tetradodecanoyl, n-C12:0) + Glycerol  (periplasm)
   Genes: clsB or clsA

32. Cardiolipin synthase (periplasmic, n-C14:0)
   2 Phosphatidylglycerol (ditetradecanoyl, n-C14:0) <-> Cardiolipin (tetratetradecanoyl, n-C14:0) + Glycerol  (periplasm)
   Genes: clsB or clsA

33. Cardiolipin synthase (periplasmic, n-C14:1)
   2 Phosphatidylglycerol (ditetradec-7-enoyl, n-C14:1) <-> Cardiolipin (tetratetradec-7-enoyl, n-C14:1) + Glycerol  (periplasm)
   Genes: clsB or clsA

34. Cardiolipin synthase (periplasmic, n-C16:0)
   2 Phosphatidylglycerol (dihexadecanoyl, n-C16:0) <-> Cardiolipin (tetrahexadecanoyl, n-C16:0) + Glycerol  (periplasm)
   Genes: clsB or clsA

35. Cardiolipin synthase (periplasmic, n-C16:1)
   2 Phosphatidylglycerol (dihexadec-9-enoyl, n-C16:1) <-> Cardiolipin (tetrahexadec-9-enoyl, n-C16:1) + Glycerol  (periplasm)
   Genes: clsB or clsA

36. Cardiolipin synthase (periplasmic, n-C18:0)
   2 Phosphatidylglycerol (dioctadecanoyl, n-C18:0) <-> Cardiolipin (tetraoctadecanoyl, n-C18:0) + Glycerol  (periplasm)
   Genes: clsB or clsA

37. Cardiolipin synthase (periplasmic, n-C18:1)
   2 Phosphatidylglycerol (dioctadec-11-enoyl, n-C18:1) <-> Cardiolipin (tetraoctadec-11-enoyl, n-C18:1) + Glycerol  (periplasm)
   Genes: clsB or clsA

38. Phosphatidylglycerol phosphate phosphatase (n-C14:0)
   H2O + Phosphatidylglycerophosphate (ditetradecanoyl, n-C14:0) -> Phosphatidylglycerol (ditetradecanoyl, n-C14:0) + Phosphate  (cytosol)
   Genes: pgpA or pgpB

39. Phosphatidylglycerol phosphate phosphatase (periplasm, n-C14:0)
   H2O + Phosphatidylglycerophosphate (ditetradecanoyl, n-C14:0) -> Phosphatidylglycerol (ditetradecanoyl, n-C14:0) + Phosphate  (periplasm)
   Genes: pgpA or pgpB

40. Phosphatidylglycerol phosphate phosphatase (n-C14:1)
   H2O + Phosphatidylglycerophosphate (ditetradec-7-enoyl, n-C14:1) -> Phosphatidylglycerol (ditetradec-7-enoyl, n-C14:1) + Phosphate  (cytosol)
   Genes: pgpA or pgpB

41. Phosphatidylglycerol phosphate phosphatase (periplasm, n-C14:1)
   H2O + Phosphatidylglycerophosphate (ditetradec-7-enoyl, n-C14:1) -> Phosphatidylglycerol (ditetradec-7-enoyl, n-C14:1) + Phosphate  (periplasm)
   Genes: pgpA or pgpB

42. Phosphatidylglycerol phosphate phosphatase (periplasm, n-C16:0), EC 3.1.3.27
   H2O + Phosphatidylglycerophosphate (dihexadecanoyl, n-C16:0) -> Phosphatidylglycerol (dihexadecanoyl, n-C16:0) + Phosphate  (periplasm)
   Genes: pgpA or pgpB

43. Phosphatidylglycerol phosphate phosphatase (periplasm, n-C16:1), EC 3.1.3.27
   H2O + Phosphatidylglycerophosphate (dihexadec-9-enoyl, n-C16:1) -> Phosphatidylglycerol (dihexadec-9-enoyl, n-C16:1) + Phosphate  (periplasm)
   Genes: pgpA or pgpB

44. Phosphatidylglycerol phosphate phosphatase (n-C18:0), EC 3.1.3.27
   H2O + Phosphatidylglycerophosphate (dioctadecanoyl, n-C18:0) -> Phosphatidylglycerol (dioctadecanoyl, n-C18:0) + Phosphate  (cytosol)
   Genes: pgpA or pgpB

45. Phosphatidylglycerol phosphate phosphatase (periplasm, n-C18:0), EC 3.1.3.27
   H2O + Phosphatidylglycerophosphate (dioctadecanoyl, n-C18:0) -> Phosphatidylglycerol (dioctadecanoyl, n-C18:0) + Phosphate  (periplasm)
   Genes: pgpA or pgpB

46. Phosphatidylglycerol phosphate phosphatase (periplasm, n-C18:1), EC 3.1.3.27
   H2O + Phosphatidylglycerophosphate (dioctadec-11-enoyl, n-C18:1) -> Phosphatidylglycerol (dioctadec-11-enoyl, n-C18:1) + Phosphate  (periplasm)
   Genes: pgpA or pgpB

Subsystem: Glycerophospholipid metabolism